Aliivibrio_sp_A26_bc70_testmultiplegenomes (TheMEMOLab/SalmonMicrobialGenomeAtlas_SMGA): Reactions with no subsystem (part 3 of 3)
Organism: an organism or community that the file does not name
316 reactions and 250 genes.

203. Phosphatidylserine syntase n C16 0, EC 2.7.8.8
   L-Serine + CDP-1,2-dihexadecanoylglycerol → 2 H+ + CMP + Phosphatidylserine (dihexadecanoyl, n-C16:0)  (cytosol)
   Genes: Aliivibrio_sp._A26_bc70__testmultiplegenomes.RAST.CDS.253

204. Phosphatidylserine decarboxylase n C16 0, EC 4.1.1.65
   2 H+ + Phosphatidylserine (dihexadecanoyl, n-C16:0) → CO2 + Phosphatidylethanolamine (dihexadecanoyl, n-C16:0)  (cytosol)
   Genes: Aliivibrio_sp._A26_bc70__testmultiplegenomes.RAST.CDS.355

205. Phosphatidylserine syntase n C16 1, EC 2.7.8.8
   L-Serine + CDP-1,2-dihexadec-9-enoylglycerol → 2 H+ + CMP + Phosphatidylserine (dihexadec-9-enoyl, n-C16:1)  (cytosol)
   Genes: Aliivibrio_sp._A26_bc70__testmultiplegenomes.RAST.CDS.253

206. Phosphatidylserine decarboxylase n C16 1, EC 4.1.1.65
   2 H+ + Phosphatidylserine (dihexadec-9-enoyl, n-C16:1) → CO2 + Phosphatidylethanolamine (dihexadec-9enoyl, n-C16:1)  (cytosol)
   Genes: Aliivibrio_sp._A26_bc70__testmultiplegenomes.RAST.CDS.355

207. Phosphatidylserine syntase n C18 0, EC 2.7.8.8
   L-Serine + CDP-1,2-dioctadecanoylglycerol → 2 H+ + CMP + Phosphatidylserine (dioctadecanoyl, n-C18:0)  (cytosol)
   Genes: Aliivibrio_sp._A26_bc70__testmultiplegenomes.RAST.CDS.253

208. Phosphatidylserine decarboxylase n C18 0, EC 4.1.1.65
   2 H+ + Phosphatidylserine (dioctadecanoyl, n-C18:0) → CO2 + Phosphatidylethanolamine (dioctadecanoyl, n-C18:0)  (cytosol)
   Genes: Aliivibrio_sp._A26_bc70__testmultiplegenomes.RAST.CDS.355

209. isoheptadecanoyl CDPdiacylglycerol serine O phosphatidyltransferase, EC 2.7.8.8
   L-Serine + cdpdihpdecg → 2 H+ + CMP + psi17  (cytosol)
   Genes: Aliivibrio_sp._A26_bc70__testmultiplegenomes.RAST.CDS.253

210. isoheptadecanoyl phosphatidylserine decarboxylase, EC 4.1.1.65
   2 H+ + psi17 → CO2 + pei17  (cytosol)
   Genes: Aliivibrio_sp._A26_bc70__testmultiplegenomes.RAST.CDS.355

211. anteisoheptadecanoyl CDPdiacylglycerol serine O phosphatidyltransferase, EC 2.7.8.8
   L-Serine + cdpdaihpdecg → 2 H+ + CMP + psai17  (cytosol)
   Genes: Aliivibrio_sp._A26_bc70__testmultiplegenomes.RAST.CDS.253

212. anteisoheptadecanoyl phosphatidylserine decarboxylase, EC 4.1.1.65
   2 H+ + psai17 → CO2 + peai17  (cytosol)
   Genes: Aliivibrio_sp._A26_bc70__testmultiplegenomes.RAST.CDS.355

213. isotetradecanoyl CDPdiacylglycerol serine O phosphatidyltransferase, EC 2.7.8.8
   L-Serine + cdpditdecg → 2 H+ + CMP + psi14  (cytosol)
   Genes: Aliivibrio_sp._A26_bc70__testmultiplegenomes.RAST.CDS.253

214. isotetradecanoyl phosphatidylserine decarboxylase, EC 4.1.1.65
   2 H+ + psi14 → CO2 + pei14  (cytosol)
   Genes: Aliivibrio_sp._A26_bc70__testmultiplegenomes.RAST.CDS.355

215. isopentadecanoyl CDPdiacylglycerol serine O phosphatidyltransferase, EC 2.7.8.8
   L-Serine + cdpdipdecg → 2 H+ + CMP + psi15  (cytosol)
   Genes: Aliivibrio_sp._A26_bc70__testmultiplegenomes.RAST.CDS.253

216. isopentadecanoyl phosphatidylserine decarboxylase, EC 4.1.1.65
   2 H+ + psi15 → CO2 + pei15  (cytosol)
   Genes: Aliivibrio_sp._A26_bc70__testmultiplegenomes.RAST.CDS.355

217. anteisopentadecanoyl CDPdiacylglycerol serine O phosphatidyltransferase, EC 2.7.8.8
   L-Serine + cdpdaipdecg → 2 H+ + CMP + psai15  (cytosol)
   Genes: Aliivibrio_sp._A26_bc70__testmultiplegenomes.RAST.CDS.253

218. anteisopentadecanoyl phosphatidylserine decarboxylase, EC 4.1.1.65
   2 H+ + psai15 → CO2 + peai15  (cytosol)
   Genes: Aliivibrio_sp._A26_bc70__testmultiplegenomes.RAST.CDS.355

219. isohexadecanoyl CDPdiacylglycerol serine O phosphatidyltransferase, EC 2.7.8.8
   L-Serine + cdpdihdecg → 2 H+ + CMP + psi16  (cytosol)
   Genes: Aliivibrio_sp._A26_bc70__testmultiplegenomes.RAST.CDS.253

220. isohexadecanoyl phosphatidylserine decarboxylase, EC 4.1.1.65
   2 H+ + psi16 → CO2 + pei16  (cytosol)
   Genes: Aliivibrio_sp._A26_bc70__testmultiplegenomes.RAST.CDS.355

221. CDP diacylglycerol synthetase n C14 0, EC 2.7.7.41
   CTP + 1,2-ditetradecanoyl-sn-glycerol 3-phosphate → H+ + Diphosphate + CDP-1,2-ditetradecanoylglycerol  (cytosol)
   Genes: Aliivibrio_sp._A26_bc70__testmultiplegenomes.RAST.CDS.721

222. myristoyl CoA hydrolase, EC 3.1.2.2
   H2O + Tetradecanoyl-CoA (n-C14:0CoA) → H+ + CoA + Tetradecanoate (n-C14:0)  (cytosol)
   Genes: Aliivibrio_sp._A26_bc70__testmultiplegenomes.RAST.CDS.1177

223. aldehyde dehydrogenase glyoxylate NAD
   H2O + NAD+ + Glyoxylate ⇌ 2 H+ + NADH + Oxalate  (cytosol)
   Genes: Aliivibrio_sp._A26_bc70__testmultiplegenomes.RAST.CDS.1016 or Aliivibrio_sp._A26_bc70__testmultiplegenomes.RAST.CDS.1752

224. aldehyde dehydrogenase aminoacetaldehyde NAD
   H2O + NAD+ + Aminoacetaldehyde → 2 H+ + NADH + Glycine  (cytosol)
   Genes: Aliivibrio_sp._A26_bc70__testmultiplegenomes.RAST.CDS.1016 or Aliivibrio_sp._A26_bc70__testmultiplegenomes.RAST.CDS.1752

225. hydrogen ferredoxin oxidoreductase, EC 1.12.7.2, 1.12.99.-
   2 H+ + 2 Reduced ferredoxin ⇌ Hydrogen + 2 Oxidized ferredoxin  (cytosol)
   Genes: Aliivibrio_sp._A26_bc70__testmultiplegenomes.RAST.CDS.148 or Aliivibrio_sp._A26_bc70__testmultiplegenomes.RAST.CDS.464 or Aliivibrio_sp._A26_bc70__testmultiplegenomes.RAST.CDS.2413 or Aliivibrio_sp._A26_bc70__testmultiplegenomes.RAST.CDS.2414

226. Ferredoxin NADP plus oxidoreductase, EC 1.18.1.2
   H+ + NADP+ + Reduced ferredoxin → NADPH + Oxidized ferredoxin  (cytosol)
   Genes: Aliivibrio_sp._A26_bc70__testmultiplegenomes.RAST.CDS.916

227. protein dithiol NADP plus oxidoreductase, EC 1.8.1.8
   NADP+ + prodthl ⇌ H+ + NADPH + prodslfd  (cytosol)
   Genes: Aliivibrio_sp._A26_bc70__testmultiplegenomes.RAST.CDS.330 or Aliivibrio_sp._A26_bc70__testmultiplegenomes.RAST.CDS.329

228. GcpE protein nuclear gene for chloroplast product, EC 1.17.4.3
   2-C-methyl-D-erythritol 2,4-cyclodiphosphate + prodthl → H2O + 1-hydroxy-2-methyl-2-(E)-butenyl 4-diphosphate + prodslfd  (cytosol)
   Genes: unknown gene

229. 3 hydroxyacyl acyl carrier protein dehydratase n C12 1, EC 4.2.1.61
   (R)-3-hydroxy-cis-dodec-5-enoyl-[acyl-carrier protein] ⇌ H2O + Trans-3-cis-5-dodecenoyl-[acyl-carrier protein]  (cytosol)
   Genes: Aliivibrio_sp._A26_bc70__testmultiplegenomes.RAST.CDS.1514 or Aliivibrio_sp._A26_bc70__testmultiplegenomes.RAST.CDS.727

230. 3 hydroxyacyl acyl carrier protein dehydratase n C14 1, EC 4.2.1.61
   (R)-3-hydroxy-cis-myristol-7-eoyl-[acyl-carrier protein] ⇌ H2O + Trans-3-cis-7-myristoleoyl-[acyl-carrier protein]  (cytosol)
   Genes: Aliivibrio_sp._A26_bc70__testmultiplegenomes.RAST.CDS.727 or Aliivibrio_sp._A26_bc70__testmultiplegenomes.RAST.CDS.1514

231. 3 hydroxyacyl acyl carrier protein dehydratase n C16 1, EC 4.2.1.61
   (R)-3-hydroxy-cis-palm-9-eoyl-[acyl-carrier protein] ⇌ H2O + Trans-3-cis-9-palmitoleoyl-[acyl-carrier protein]  (cytosol)
   Genes: Aliivibrio_sp._A26_bc70__testmultiplegenomes.RAST.CDS.1514

232. 3 hydroxyacyl acyl carrier protein dehydratase n C18 1, EC 4.2.1.61
   (R)-3-hydroxy-cis-vacc-11-enoyl-[acyl-carrier protein] ⇌ H2O + Trans-3-cis-11-vacceoyl-[acyl-carrier protein]  (cytosol)
   Genes: Aliivibrio_sp._A26_bc70__testmultiplegenomes.RAST.CDS.1514

233. 3 hydroxyacyl acyl carrier protein dehydratase n C4 0, EC 4.2.1.58
   (3R)-3-Hydroxyacyl-[acyl-carrier protein] ⇌ H2O + But-2-enoyl-[acyl-carrier protein]  (cytosol)
   Genes: Aliivibrio_sp._A26_bc70__testmultiplegenomes.RAST.CDS.1514

234. N Acetyl D glucosamineanhydrousN Acetylmuramyl tripeptide amidase periplasm
   H2O + N-Acetyl-D-glucosamine(anhydrous)N-Acetylmuramyl-tripeptide ⇌ L-alanine-D-glutamate-meso-2,6-diaminoheptanedioate + N-Acetyl-D-glucosamine(anhydrous)N-Acetylmuramic acid  (cytosol)
   Genes: Aliivibrio_sp._A26_bc70__testmultiplegenomes.RAST.CDS.2483 or Aliivibrio_sp._A26_bc70__testmultiplegenomes.RAST.CDS.360

235. anhydrous N Acetylmuramyl tripeptide amidase
   H2O + 1,6-anhydrous-N-Acetylmuramyl-tripeptide ⇌ L-alanine-D-glutamate-meso-2,6-diaminoheptanedioate + 1,6-anhydrous-N-Acetylmuramate  (cytosol)
   Genes: Aliivibrio_sp._A26_bc70__testmultiplegenomes.RAST.CDS.2483 or Aliivibrio_sp._A26_bc70__testmultiplegenomes.RAST.CDS.360

236. anhydrous N Acetylmuramyl tetrapeptide amidase
   H2O + 1,6-anhydrous-N-Acetylmuramyl-tetrapeptide ⇌ 1,6-anhydrous-N-Acetylmuramate + L-alanine-D-glutamate-meso-2,6-diaminoheptanedioate-D-alanine  (cytosol)
   Genes: Aliivibrio_sp._A26_bc70__testmultiplegenomes.RAST.CDS.2483 or Aliivibrio_sp._A26_bc70__testmultiplegenomes.RAST.CDS.360

237. UDP N acetylmuramate L alanyl gamma D glutamyl meso diaminopimelate D alanine ligase
   ATP + UDP-N-acetylmuramate + L-alanine-D-glutamate-meso-2,6-diaminoheptanedioate-D-alanine → H+ + ADP + Phosphate + UDP-N-acetylmuramoyl-L-alanyl-D-gamma-glutamyl-meso-2,6-diaminopimelate-D-alanine  (cytosol)
   Genes: Aliivibrio_sp._A26_bc70__testmultiplegenomes.RAST.CDS.2629

238. 1 6 anhydrous N Acetylmuramate kinase
   ATP + H2O + 1,6-anhydrous-N-Acetylmuramate → ADP + N-acetylmuramate 6-phosphate  (cytosol)
   Genes: Aliivibrio_sp._A26_bc70__testmultiplegenomes.RAST.CDS.3562

239. Amylomaltase maltohexaose, EC 2.4.1.25
   Maltose + Maltohexaose ⇌ D-Glucose + Maltoheptaose  (cytosol)
   Genes: Aliivibrio_sp._A26_bc70__testmultiplegenomes.RAST.CDS.3836

240. 4 amino 2 methyl 5 phosphomethylpyrimidine synthetase
   H2O + NAD+ + 5-amino-1-(5-phospho-D-ribosyl)imidazole ⇌ 4 H+ + NADH + 2 Formate + 4-Amino-2-methyl-5-phosphomethylpyrimidine  (cytosol)
   Genes: Aliivibrio_sp._A26_bc70__testmultiplegenomes.RAST.CDS.79

241. P1 P5 bis5 adenosylpentaphosphate nucleotidohydrolase ATP forming, EC 3.6.1.61
   H2O + P1,P5-Bis(5'-adenosyl) pentaphosphate ⇌ ATP + ADP  (cytosol)
   Genes: Aliivibrio_sp._A26_bc70__testmultiplegenomes.RAST.CDS.2609

242. arsenate reductase
   H+ + 2 Reduced glutathione + Arsenate ⇌ H2O + Oxidized glutathione + Arsenite  (cytosol)
   Genes: Aliivibrio_sp._A26_bc70__testmultiplegenomes.RAST.CDS.1121

243. Biotin sulfoxide reductase
   H+ + NADH + D-biotin d-sulfoxide → H2O + NAD+ + Biotin  (cytosol)
   Genes: Aliivibrio_sp._A26_bc70__testmultiplegenomes.RAST.CDS.2969 or Aliivibrio_sp._A26_bc70__testmultiplegenomes.RAST.CDS.2969 or Aliivibrio_sp._A26_bc70__testmultiplegenomes.RAST.CDS.2969

244. diacylglycerol kinase n C12 0, EC 2.7.1.107
   ATP + 1,2-Diacyl-sn-glycerol (didodecanoyl, n-C12:0) → ADP + 1,2-didodecanoyl-sn-glycerol 3-phosphate  (cytosol)
   Genes: Aliivibrio_sp._A26_bc70__testmultiplegenomes.RAST.CDS.547

245. CDP diacylglycerol synthetase n C12 0, EC 2.7.7.41
   CTP + 1,2-didodecanoyl-sn-glycerol 3-phosphate → H+ + Diphosphate + CDP-1,2-didodecanoylglycerol  (cytosol)
   Genes: Aliivibrio_sp._A26_bc70__testmultiplegenomes.RAST.CDS.721

246. diacylglycerol kinase n C14 0, EC 2.7.1.107
   ATP + 1,2-Diacyl-sn-glycerol (ditetradecanoyl, n-C14:0) → ADP + 1,2-ditetradecanoyl-sn-glycerol 3-phosphate  (cytosol)
   Genes: Aliivibrio_sp._A26_bc70__testmultiplegenomes.RAST.CDS.547

247. diacylglycerol kinase n C14 1, EC 2.7.1.107
   ATP + 1,2-Diacyl-sn-glycerol (ditetradec-7-enoyl, n-C14:1) → ADP + 1,2-ditetradec-7-enoyl-sn-glycerol 3-phosphate  (cytosol)
   Genes: Aliivibrio_sp._A26_bc70__testmultiplegenomes.RAST.CDS.547

248. CDP diacylglycerol synthetase n C14 1, EC 2.7.7.41
   CTP + 1,2-ditetradec-7-enoyl-sn-glycerol 3-phosphate → H+ + Diphosphate + CDP-1,2-ditetradec-7-enoylglycerol  (cytosol)
   Genes: Aliivibrio_sp._A26_bc70__testmultiplegenomes.RAST.CDS.721

249. diacylglycerol kinase n C16 0, EC 2.7.1.107
   ATP + 1,2-Diacyl-sn-glycerol (dihexadecanoyl, n-C16:0) → ADP + 1,2-dihexadecanoyl-sn-glycerol 3-phosphate  (cytosol)
   Genes: Aliivibrio_sp._A26_bc70__testmultiplegenomes.RAST.CDS.547

250. CDP diacylglycerol synthetase n C16 0, EC 2.7.7.41
   CTP + 1,2-dihexadecanoyl-sn-glycerol 3-phosphate → H+ + Diphosphate + CDP-1,2-dihexadecanoylglycerol  (cytosol)
   Genes: Aliivibrio_sp._A26_bc70__testmultiplegenomes.RAST.CDS.721

251. diacylglycerol kinase n C16 1, EC 2.7.1.107
   ATP + 1,2-Diacyl-sn-glycerol (dihexadec-9-enoyl, n-C16:1) → ADP + 1,2-dihexadec-9-enoyl-sn-glycerol 3-phosphate  (cytosol)
   Genes: Aliivibrio_sp._A26_bc70__testmultiplegenomes.RAST.CDS.547

252. CDP diacylglycerol synthetase n C16 1, EC 2.7.7.41
   CTP + 1,2-dihexadec-9-enoyl-sn-glycerol 3-phosphate → H+ + Diphosphate + CDP-1,2-dihexadec-9-enoylglycerol  (cytosol)
   Genes: Aliivibrio_sp._A26_bc70__testmultiplegenomes.RAST.CDS.721

253. diacylglycerol kinase n C18 0, EC 2.7.1.107
   ATP + 1,2-Diacyl-sn-glycerol (dioctadecanoyl, n-C18:0) → ADP + 1,2-dioctadecanoyl-sn-glycerol 3-phosphate  (cytosol)
   Genes: Aliivibrio_sp._A26_bc70__testmultiplegenomes.RAST.CDS.547

254. CDP diacylglycerol synthetase n C18 0, EC 2.7.7.41
   CTP + 1,2-dioctadecanoyl-sn-glycerol 3-phosphate → H+ + Diphosphate + CDP-1,2-dioctadecanoylglycerol  (cytosol)
   Genes: Aliivibrio_sp._A26_bc70__testmultiplegenomes.RAST.CDS.721

255. fatty acid CoA thioesterase tetradecenoate
   H2O + Tetradecenoyl-CoA;(2E)-Tetradecenoyl-CoA → 2 H+ + CoA + Tetradecenoate (n-C14:1)  (cytosol)
   Genes: Aliivibrio_sp._A26_bc70__testmultiplegenomes.RAST.CDS.1177

256. enterobactin FeIII binding spontaneous
   Enterochelin + Iron (Fe3+) → Fe-enterobactin  (extracellular space)
   Genes: unknown gene

257. Gp4G hydrolase
   H2O + gppppg ⇌ 2 GDP  (cytosol)
   Genes: Aliivibrio_sp._A26_bc70__testmultiplegenomes.RAST.CDS.2609

258. LPS heptose kinase I LPS core synthesis
   ATP + Heptosyl-heptosyl-kdo2-lipidA → 4 H+ + ADP + Phospho-heptosyl-heptosyl-kdo2-lipidA  (cytosol)
   Genes: unknown gene

259. heptosyltransferase III LPS core synthesis
   ADP-L-glycero-D-manno-heptose + Phospho-heptosyl-heptosyl-kdo2-lipidA → ADP + Heptosyl-phospho-heptosyl-heptosyl-kdo2-lipidA  (cytosol)
   Genes: unknown gene

260. LPS heptose kinase II LPS core synthesis
   ATP + Heptosyl-phospho-heptosyl-heptosyl-kdo2-lipidA → H+ + ADP + Phospho-heptosyl-phospho-heptosyl-heptosyl-kdo2-lipidA  (cytosol)
   Genes: unknown gene

261. 3 deoxy D manno octulosonic acid transferase III LPS core biosynthesis
   CMP-3-deoxy-D-manno-octulosonate + Phospho-heptosyl-phospho-heptosyl-heptosyl-kdo2-lipidA → H+ + CMP + Kdo-phospho-heptosyl-phospho-heptosyl-heptosyl-kdo2-lipidA  (cytosol)
   Genes: unknown gene

262. rhamnosyltransferase I LPS core biosynthesis
   4 H+ + DTDP-L-rhamnose + Kdo-phospho-heptosyl-phospho-heptosyl-heptosyl-kdo2-lipidA → DTDP + Inner core oligosaccharide lipid A (E coli)  (cytosol)
   Genes: unknown gene

263. glucosyltransferase I LPS core synthesis
   UDPglucose + Inner core oligosaccharide lipid A (E coli) → 4 H+ + UDP + Glucosyl-inner core oligosaccharide lipid A  (cytosol)
   Genes: unknown gene

264. galactosyltransferase I LPS core synthesis
   UDPglucose + Glucosyl-inner core oligosaccharide lipid A → UDP + Galactosyl-glucosyl-inner core oligosaccharide lipid A  (cytosol)
   Genes: unknown gene

265. glucosyltransferase II LPS core synthesis
   UDPglucose + Galactosyl-glucosyl-inner core oligosaccharide lipid A → UDP + Glucosyl-galactosyl-glucosyl-inner core oligosaccharide lipid A  (cytosol)
   Genes: unknown gene

266. glucosyltransferase III LPS core synthesis
   UDPglucose + Glucosyl-galactosyl-glucosyl-inner core oligosaccharide lipid A → UDP + Glucosyl-glucosyl-galactosyl-glucosyl-inner core oligosaccharide lipid A  (cytosol)
   Genes: unknown gene

267. heptosyltransferase IV LPS core synthesis
   ADP-L-glycero-D-manno-heptose + Glucosyl-glucosyl-galactosyl-glucosyl-inner core oligosaccharide lipid A → ADP + Core oligosaccharide lipid A  (cytosol)
   Genes: unknown gene

268. Lysophospholipase L2 2 acylglycerophosphotidate n C14 1, EC 3.1.1.5
   H2O + 2-tetradec-7-enoyl-sn-glycerol 3-phosphate → 2 H+ + Glycerol 3-phosphate + Tetradecenoate (n-C14:1)  (cytosol)
   Genes: (Aliivibrio_sp._A26_bc70__testmultiplegenomes.RAST.CDS.2776 or Aliivibrio_sp._A26_bc70__testmultiplegenomes.RAST.CDS.4222) or (Aliivibrio_sp._A26_bc70__testmultiplegenomes.RAST.CDS.204 or Aliivibrio_sp._A26_bc70__testmultiplegenomes.RAST.CDS.1780)

269. Lysophospholipase L2 2 acylglycerophosphoethanolamine n C14 1, EC 3.1.1.5
   H2O + 2-Acyl-sn-glycero-3-phosphoethanolamine (n-C14:1) → H+ + Sn-Glycero-3-phosphoethanolamine + Tetradecenoate (n-C14:1)  (cytosol)
   Genes: (Aliivibrio_sp._A26_bc70__testmultiplegenomes.RAST.CDS.2776 or Aliivibrio_sp._A26_bc70__testmultiplegenomes.RAST.CDS.4222) or (Aliivibrio_sp._A26_bc70__testmultiplegenomes.RAST.CDS.1780 or Aliivibrio_sp._A26_bc70__testmultiplegenomes.RAST.CDS.204)

270. Lysophospholipase L2 2 acylglycerophosphoglycerol n C14 1, EC 3.1.1.5
   H2O + 2-Acyl-sn-glycero-3-phosphoglycerol (n-C14:1) → H+ + Tetradecenoate (n-C14:1) + Glycerophosphoglycerol  (cytosol)
   Genes: (Aliivibrio_sp._A26_bc70__testmultiplegenomes.RAST.CDS.2776 or Aliivibrio_sp._A26_bc70__testmultiplegenomes.RAST.CDS.4222) or (Aliivibrio_sp._A26_bc70__testmultiplegenomes.RAST.CDS.204 or Aliivibrio_sp._A26_bc70__testmultiplegenomes.RAST.CDS.1780)

271. murein D D carboxypeptidase murein5px4p periplasm, EC 3.4.16.4
   H2O + Two disacharide linked murein units, pentapeptide crosslinked tetrapeptide (A2pm->D-ala) (middle of chain) ⇌ D-Alanine + Two disacharide linked murein units, tetrapeptide corsslinked tetrapeptide (A2pm->D-ala) (middle of chain)  (cytosol)
   Genes: Aliivibrio_sp._A26_bc70__testmultiplegenomes.RAST.CDS.2412 or Aliivibrio_sp._A26_bc70__testmultiplegenomes.RAST.CDS.2117

272. murein D D carboxypeptidase murein5p4p periplasm, EC 3.4.16.4
   H2O + Two linked disacharide pentapeptide and tetrapeptide murein units (uncrosslinked, middle of chain) ⇌ D-Alanine + Two linked disacharide tetrapeptide murein units (uncrosslinked, middle of chain)  (cytosol)
   Genes: Aliivibrio_sp._A26_bc70__testmultiplegenomes.RAST.CDS.2412 or Aliivibrio_sp._A26_bc70__testmultiplegenomes.RAST.CDS.2117

273. murein D D endopeptidase murein4px4px4p periplasm
   H2O + Three disacharide linked murein units (tetrapeptide crosslinked tetrapeptide (A2pm->D-ala) & tetrapeptide corsslinked tetrapeptide (A2pm->D-ala)) (middle of chain) ⇌ Three disacharide linked murein units (tetrapeptide crosslinked tetrapeptide (A2pm->D-ala), one uncrosslinked tetrapaptide) (middle of chain)  (cytosol)
   Genes: Aliivibrio_sp._A26_bc70__testmultiplegenomes.RAST.CDS.2412 or Aliivibrio_sp._A26_bc70__testmultiplegenomes.RAST.CDS.2117

274. Maltodextrin phosphorylase maltohexaose
   Phosphate + Maltohexaose ⇌ D-Glucose 1-phosphate + Maltopentaose  (cytosol)
   Genes: Aliivibrio_sp._A26_bc70__testmultiplegenomes.RAST.CDS.3837

275. Maltodextrin phosphorylase maltopentaose
   Phosphate + Maltopentaose ⇌ D-Glucose 1-phosphate + Maltotetraose  (cytosol)
   Genes: Aliivibrio_sp._A26_bc70__testmultiplegenomes.RAST.CDS.3837

276. RXN0 5074c, EC 3.6.1.-, 3.6.1.15
   H2O + XTP → H+ + Phosphate + XDP  (cytosol)
   Genes: Aliivibrio_sp._A26_bc70__testmultiplegenomes.RAST.CDS.2319

277. RXN0 5107c, EC 3.6.1.-
   H2O + DTTP → 2 H+ + Diphosphate + DTMP  (cytosol)
   Genes: Aliivibrio_sp._A26_bc70__testmultiplegenomes.RAST.CDS.636

278. Sulfate adenyltransferase
   ATP + H2O + GTP + Sulfate → H+ + Phosphate + Diphosphate + GDP + Adenosine 5'-phosphosulfate  (cytosol)
   Genes: Aliivibrio_sp._A26_bc70__testmultiplegenomes.RAST.CDS.2546 and Aliivibrio_sp._A26_bc70__testmultiplegenomes.RAST.CDS.2545

279. Spermidine acetyltransferase N8, EC 2.3.1.57
   Acetyl-CoA + Spermidine → H+ + CoA + N8-Acetylspermidine  (cytosol)
   Genes: Aliivibrio_sp._A26_bc70__testmultiplegenomes.RAST.CDS.3758

280. NAD kinase dTTP, EC 2.7.1.23
   NAD+ + DTTP → H+ + NADP+ + DTDP  (cytosol)
   Genes: Aliivibrio_sp._A26_bc70__testmultiplegenomes.RAST.CDS.678

281. succinate dehyrdogenase
   FADH2 + Ubiquinone-8 → H+ + FAD + Ubiquinol-8  (cytosol)
   Genes: Aliivibrio_sp._A26_bc70__testmultiplegenomes.RAST.CDS.2045 or Aliivibrio_sp._A26_bc70__testmultiplegenomes.RAST.CDS.2044

282. isoheptadecanoyl Diacylglycerol kinase, EC 2.7.1.107
   ATP + 12dihdglyc ⇌ ADP + pai17  (cytosol)
   Genes: Aliivibrio_sp._A26_bc70__testmultiplegenomes.RAST.CDS.547

283. isoheptadecanoyl phosphatidate cytidylyltransferase, EC 2.7.7.41
   CTP + pai17 → H+ + Diphosphate + cdpdihpdecg  (cytosol)
   Genes: Aliivibrio_sp._A26_bc70__testmultiplegenomes.RAST.CDS.721

284. anteisoheptadecanoyl Diacylglycerol kinase, EC 2.7.1.107
   ATP + 12daihdglyc ⇌ ADP + paai17  (cytosol)
   Genes: Aliivibrio_sp._A26_bc70__testmultiplegenomes.RAST.CDS.547

285. anteisoheptadecanoyl phosphatidate cytidylyltransferase, EC 2.7.7.41
   CTP + paai17 → H+ + Diphosphate + cdpdaihpdecg  (cytosol)
   Genes: Aliivibrio_sp._A26_bc70__testmultiplegenomes.RAST.CDS.721

286. isotetradecanoyl Diacylglycerol kinase, EC 2.7.1.107
   ATP + 12ditdglyc ⇌ ADP + pai14  (cytosol)
   Genes: Aliivibrio_sp._A26_bc70__testmultiplegenomes.RAST.CDS.547

287. isotetradecanoyl phosphatidate cytidylyltransferase, EC 2.7.7.41
   CTP + pai14 → H+ + Diphosphate + cdpditdecg  (cytosol)
   Genes: Aliivibrio_sp._A26_bc70__testmultiplegenomes.RAST.CDS.721

288. isopentadecanoyl Diacylglycerol kinase, EC 2.7.1.107
   ATP + 12dipdglyc ⇌ ADP + pai15  (cytosol)
   Genes: Aliivibrio_sp._A26_bc70__testmultiplegenomes.RAST.CDS.547

289. isopentadecanoyl phosphatidate cytidylyltransferase, EC 2.7.7.41
   CTP + pai15 → H+ + Diphosphate + cdpdipdecg  (cytosol)
   Genes: Aliivibrio_sp._A26_bc70__testmultiplegenomes.RAST.CDS.721

290. anteisopentadecanoyl Diacylglycerol kinase, EC 2.7.1.107
   ATP + 12daipdglyc ⇌ ADP + paai15  (cytosol)
   Genes: Aliivibrio_sp._A26_bc70__testmultiplegenomes.RAST.CDS.547

291. anteisopentadecanoyl phosphatidate cytidylyltransferase, EC 2.7.7.41
   CTP + paai15 → H+ + Diphosphate + cdpdaipdecg  (cytosol)
   Genes: Aliivibrio_sp._A26_bc70__testmultiplegenomes.RAST.CDS.721

292. isohexadecanoyl Diacylglycerol kinase, EC 2.7.1.107
   ATP + 12dixdglyc → ADP + pai16  (cytosol)
   Genes: Aliivibrio_sp._A26_bc70__testmultiplegenomes.RAST.CDS.547

293. isohexadecanoyl phosphatidate cytidylyltransferase, EC 2.7.7.41
   CTP + pai16 → H+ + Diphosphate + cdpdihdecg  (cytosol)
   Genes: Aliivibrio_sp._A26_bc70__testmultiplegenomes.RAST.CDS.721

294. palmitoyl lipoteichoic acid synthesis n24 linked N acetylglucosamine substituted, EC 2.7.8.-
   24 UDP-N-acetyl-D-glucosamine + palmtca1 ⇌ 24 UDP + palmtcaacgam  (cytosol)
   Genes: Aliivibrio_sp._A26_bc70__testmultiplegenomes.RAST.CDS.2715

295. myristoyl lipoteichoic acid synthesis n24 linked N acetylglucosamine substituted, EC 2.7.8.-
   24 UDP-N-acetyl-D-glucosamine + myrstca1 ⇌ 24 UDP + myrstcaacgam  (cytosol)
   Genes: Aliivibrio_sp._A26_bc70__testmultiplegenomes.RAST.CDS.2715

296. stearoyl lipoteichoic acid synthesis n24 linked N acetylglucosamine substituted, EC 2.7.8.-
   24 UDP-N-acetyl-D-glucosamine + sttca1 ⇌ 24 UDP + sttcaacgam  (cytosol)
   Genes: Aliivibrio_sp._A26_bc70__testmultiplegenomes.RAST.CDS.2715

297. isotetradecanoyl lipoteichoic acid synthesis n24 linked N acetylglucosamine substituted, EC 2.7.8.-
   24 UDP-N-acetyl-D-glucosamine + i14tca1 ⇌ 24 UDP + i14tcaacgam  (cytosol)
   Genes: Aliivibrio_sp._A26_bc70__testmultiplegenomes.RAST.CDS.2715

298. isopentadecanoyl lipoteichoic acid synthesis n24 linked N acetylglucosamine substituted, EC 2.7.8.-
   24 UDP-N-acetyl-D-glucosamine + i15tca1 ⇌ 24 UDP + i15tcaacgam  (cytosol)
   Genes: Aliivibrio_sp._A26_bc70__testmultiplegenomes.RAST.CDS.2715

299. anteisopentadecanoyl lipoteichoic acid synthesis n24 linked N acetylglucosamine substituted, EC 2.7.8.-
   24 UDP-N-acetyl-D-glucosamine + ai15tca1 ⇌ 24 UDP + ai15tcaacgam  (cytosol)
   Genes: Aliivibrio_sp._A26_bc70__testmultiplegenomes.RAST.CDS.2715

300. isohexadecanoyl lipoteichoic acid synthesis n24 linked N acetylglucosamine substituted, EC 2.7.8.-
   24 UDP-N-acetyl-D-glucosamine + i16tca1 ⇌ 24 UDP + i16tcaacgam  (cytosol)
   Genes: Aliivibrio_sp._A26_bc70__testmultiplegenomes.RAST.CDS.2715

301. 4 phosphonooxythreonine NAD oxidoreductase, EC 1.1.1.262
   NAD+ + O-Phospho-4-hydroxy-L-threonine → CO2 + NADH + 3a2opp  (cytosol)
   Genes: Aliivibrio_sp._A26_bc70__testmultiplegenomes.RAST.CDS.2607

302. Methyltransferase, EC 2.1.1.-
   S-Adenosyl-L-methionine + thglu → H+ + S-Adenosyl-L-homocysteine + 5mthglu  (cytosol)
   Genes: Aliivibrio_sp._A26_bc70__testmultiplegenomes.RAST.CDS.978

303. methionyl aminopeptidase
   H2O + Glycylproline → Glycine + L-Proline  (cytosol)
   Genes: Aliivibrio_sp._A26_bc70__testmultiplegenomes.RAST.CDS.715 or Aliivibrio_sp._A26_bc70__testmultiplegenomes.RAST.CDS.1261 or Aliivibrio_sp._A26_bc70__testmultiplegenomes.RAST.CDS.1524 or (Aliivibrio_sp._A26_bc70__testmultiplegenomes.RAST.CDS.872 or Aliivibrio_sp._A26_bc70__testmultiplegenomes.RAST.CDS.538) or Aliivibrio_sp._A26_bc70__testmultiplegenomes.RAST.CDS.1261 or Aliivibrio_sp._A26_bc70__testmultiplegenomes.RAST.CDS.2261

304. proline oxidase, EC 1.5.1.2
   L-Proline + Ubiquinone-8 → H+ + 1-Pyrroline-5-carboxylate + Ubiquinol-8  (cytosol)
   Genes: Aliivibrio_sp._A26_bc70__testmultiplegenomes.RAST.CDS.3860

305. RXN0 6979c, EC 3.4.13.18
   H2O + L alaninylleucine → L-Alanine + L-Leucine  (cytosol)
   Genes: Aliivibrio_sp._A26_bc70__testmultiplegenomes.RAST.CDS.715 or Aliivibrio_sp._A26_bc70__testmultiplegenomes.RAST.CDS.1261 or Aliivibrio_sp._A26_bc70__testmultiplegenomes.RAST.CDS.1524 or (Aliivibrio_sp._A26_bc70__testmultiplegenomes.RAST.CDS.872 or Aliivibrio_sp._A26_bc70__testmultiplegenomes.RAST.CDS.538) or Aliivibrio_sp._A26_bc70__testmultiplegenomes.RAST.CDS.1261 or Aliivibrio_sp._A26_bc70__testmultiplegenomes.RAST.CDS.2261

306. Protein biosynthesis
   → proteinsynth  (cytosol)
   Genes: (Aliivibrio_sp._A26_bc70__testmultiplegenomes.RAST.CDS.2396 and Aliivibrio_sp._A26_bc70__testmultiplegenomes.RAST.CDS.2644 and Aliivibrio_sp._A26_bc70__testmultiplegenomes.RAST.CDS.2645 and Aliivibrio_sp._A26_bc70__testmultiplegenomes.RAST.CDS.2653 and Aliivibrio_sp._A26_bc70__testmultiplegenomes.RAST.CDS.2658 and Aliivibrio_sp._A26_bc70__testmultiplegenomes.RAST.CDS.2422 and Aliivibrio_sp._A26_bc70__testmultiplegenomes.RAST.CDS.2650 and Aliivibrio_sp._A26_bc70__testmultiplegenomes.RAST.CDS.2631 and Aliivibrio_sp._A26_bc70__testmultiplegenomes.RAST.CDS.2521 and Aliivibrio_sp._A26_bc70__testmultiplegenomes.RAST.CDS.375 and Aliivibrio_sp._A26_bc70__testmultiplegenomes.RAST.CDS.2651 and Aliivibrio_sp._A26_bc70__testmultiplegenomes.RAST.CDS.2657 and Aliivibrio_sp._A26_bc70__testmultiplegenomes.RAST.CDS.2763 and Aliivibrio_sp._A26_bc70__testmultiplegenomes.RAST.CDS.105 and Aliivibrio_sp._A26_bc70__testmultiplegenomes.RAST.CDS.1634 and Aliivibrio_sp._A26_bc70__testmultiplegenomes.RAST.CDS.1635 and Aliivibrio_sp._A26_bc70__testmultiplegenomes.RAST.CDS.1615 and Aliivibrio_sp._A26_bc70__testmultiplegenomes.RAST.CDS.2331 and (Aliivibrio_sp._A26_bc70__testmultiplegenomes.RAST.CDS.418 or Aliivibrio_sp._A26_bc70__testmultiplegenomes.RAST.CDS.2197) and Aliivibrio_sp._A26_bc70__testmultiplegenomes.RAST.CDS.2661 and Aliivibrio_sp._A26_bc70__testmultiplegenomes.RAST.CDS.1904 and Aliivibrio_sp._A26_bc70__testmultiplegenomes.RAST.CDS.793 and (Aliivibrio_sp._A26_bc70__testmultiplegenomes.RAST.CDS.2196 or Aliivibrio_sp._A26_bc70__testmultiplegenomes.RAST.CDS.2636) and Aliivibrio_sp._A26_bc70__testmultiplegenomes.RAST.CDS.142 and Aliivibrio_sp._A26_bc70__testmultiplegenomes.RAST.CDS.2762 and Aliivibrio_sp._A26_bc70__testmultiplegenomes.RAST.CDS.2647 and Aliivibrio_sp._A26_bc70__testmultiplegenomes.RAST.CDS.377 and Aliivibrio_sp._A26_bc70__testmultiplegenomes.RAST.CDS.2648 and Aliivibrio_sp._A26_bc70__testmultiplegenomes.RAST.CDS.2633 and Aliivibrio_sp._A26_bc70__testmultiplegenomes.RAST.CDS.1948 and Aliivibrio_sp._A26_bc70__testmultiplegenomes.RAST.CDS.2419 and Aliivibrio_sp._A26_bc70__testmultiplegenomes.RAST.CDS.2642 and Aliivibrio_sp._A26_bc70__testmultiplegenomes.RAST.CDS.941 and Aliivibrio_sp._A26_bc70__testmultiplegenomes.RAST.CDS.952 and Aliivibrio_sp._A26_bc70__testmultiplegenomes.RAST.CDS.1102 and Aliivibrio_sp._A26_bc70__testmultiplegenomes.RAST.CDS.2520 and Aliivibrio_sp._A26_bc70__testmultiplegenomes.RAST.CDS.2643 and Aliivibrio_sp._A26_bc70__testmultiplegenomes.RAST.CDS.2638 and Aliivibrio_sp._A26_bc70__testmultiplegenomes.RAST.CDS.262 and Aliivibrio_sp._A26_bc70__testmultiplegenomes.RAST.CDS.2109 and Aliivibrio_sp._A26_bc70__testmultiplegenomes.RAST.CDS.1616 and Aliivibrio_sp._A26_bc70__testmultiplegenomes.RAST.CDS.971 and Aliivibrio_sp._A26_bc70__testmultiplegenomes.RAST.CDS.2656 and Aliivibrio_sp._A26_bc70__testmultiplegenomes.RAST.CDS.2614 and Aliivibrio_sp._A26_bc70__testmultiplegenomes.RAST.CDS.378 and Aliivibrio_sp._A26_bc70__testmultiplegenomes.RAST.CDS.2654 and Aliivibrio_sp._A26_bc70__testmultiplegenomes.RAST.CDS.2024 and Aliivibrio_sp._A26_bc70__testmultiplegenomes.RAST.CDS.263 and Aliivibrio_sp._A26_bc70__testmultiplegenomes.RAST.CDS.2641 and Aliivibrio_sp._A26_bc70__testmultiplegenomes.RAST.CDS.2655 and Aliivibrio_sp._A26_bc70__testmultiplegenomes.RAST.CDS.403 and Aliivibrio_sp._A26_bc70__testmultiplegenomes.RAST.CDS.1685 and Aliivibrio_sp._A26_bc70__testmultiplegenomes.RAST.CDS.443 and Aliivibrio_sp._A26_bc70__testmultiplegenomes.RAST.CDS.2640 and Aliivibrio_sp._A26_bc70__testmultiplegenomes.RAST.CDS.2615 and Aliivibrio_sp._A26_bc70__testmultiplegenomes.RAST.CDS.2662 and Aliivibrio_sp._A26_bc70__testmultiplegenomes.RAST.CDS.581 and Aliivibrio_sp._A26_bc70__testmultiplegenomes.RAST.CDS.2255 and Aliivibrio_sp._A26_bc70__testmultiplegenomes.RAST.CDS.2328 and Aliivibrio_sp._A26_bc70__testmultiplegenomes.RAST.CDS.2646 and Aliivibrio_sp._A26_bc70__testmultiplegenomes.RAST.CDS.2346 and Aliivibrio_sp._A26_bc70__testmultiplegenomes.RAST.CDS.2652 and Aliivibrio_sp._A26_bc70__testmultiplegenomes.RAST.CDS.716 and Aliivibrio_sp._A26_bc70__testmultiplegenomes.RAST.CDS.1637 and Aliivibrio_sp._A26_bc70__testmultiplegenomes.RAST.CDS.2639 and Aliivibrio_sp._A26_bc70__testmultiplegenomes.RAST.CDS.2649 and Aliivibrio_sp._A26_bc70__testmultiplegenomes.RAST.CDS.2635 and Aliivibrio_sp._A26_bc70__testmultiplegenomes.RAST.CDS.94 and Aliivibrio_sp._A26_bc70__testmultiplegenomes.RAST.CDS.95 and Aliivibrio_sp._A26_bc70__testmultiplegenomes.RAST.CDS.536 and Aliivibrio_sp._A26_bc70__testmultiplegenomes.RAST.CDS.2634) or (Aliivibrio_sp._A26_bc70__testmultiplegenomes.RAST.CDS.734 or Aliivibrio_sp._A26_bc70__testmultiplegenomes.RAST.CDS.733) or Aliivibrio_sp._A26_bc70__testmultiplegenomes.RAST.CDS.2001 or Aliivibrio_sp._A26_bc70__testmultiplegenomes.RAST.CDS.261 or Aliivibrio_sp._A26_bc70__testmultiplegenomes.RAST.CDS.264

307. DNA replication
   → dnarep  (cytosol)
   Genes: (Aliivibrio_sp._A26_bc70__testmultiplegenomes.RAST.CDS.3145 or Aliivibrio_sp._A26_bc70__testmultiplegenomes.RAST.CDS.743) or (Aliivibrio_sp._A26_bc70__testmultiplegenomes.RAST.CDS.100 and Aliivibrio_sp._A26_bc70__testmultiplegenomes.RAST.CDS.98 and (Aliivibrio_sp._A26_bc70__testmultiplegenomes.RAST.CDS.4278 or Aliivibrio_sp._A26_bc70__testmultiplegenomes.RAST.CDS.479) and Aliivibrio_sp._A26_bc70__testmultiplegenomes.RAST.CDS.1010 and Aliivibrio_sp._A26_bc70__testmultiplegenomes.RAST.CDS.1804 and Aliivibrio_sp._A26_bc70__testmultiplegenomes.RAST.CDS.2111 and Aliivibrio_sp._A26_bc70__testmultiplegenomes.RAST.CDS.962 and Aliivibrio_sp._A26_bc70__testmultiplegenomes.RAST.CDS.417 and Aliivibrio_sp._A26_bc70__testmultiplegenomes.RAST.CDS.1646 and Aliivibrio_sp._A26_bc70__testmultiplegenomes.RAST.CDS.731 and Aliivibrio_sp._A26_bc70__testmultiplegenomes.RAST.CDS.101) or Aliivibrio_sp._A26_bc70__testmultiplegenomes.RAST.CDS.1071 or Aliivibrio_sp._A26_bc70__testmultiplegenomes.RAST.CDS.2388 or Aliivibrio_sp._A26_bc70__testmultiplegenomes.RAST.CDS.537 or Aliivibrio_sp._A26_bc70__testmultiplegenomes.RAST.CDS.441

308. RNA transcription
   → rnatrans  (cytosol)
   Genes: (Aliivibrio_sp._A26_bc70__testmultiplegenomes.RAST.CDS.265 or Aliivibrio_sp._A26_bc70__testmultiplegenomes.RAST.CDS.266) and Aliivibrio_sp._A26_bc70__testmultiplegenomes.RAST.CDS.627 and Aliivibrio_sp._A26_bc70__testmultiplegenomes.RAST.CDS.2632 and Aliivibrio_sp._A26_bc70__testmultiplegenomes.RAST.CDS.994 and Aliivibrio_sp._A26_bc70__testmultiplegenomes.RAST.CDS.440 and Aliivibrio_sp._A26_bc70__testmultiplegenomes.RAST.CDS.106 and Aliivibrio_sp._A26_bc70__testmultiplegenomes.RAST.CDS.2401 and (Aliivibrio_sp._A26_bc70__testmultiplegenomes.RAST.CDS.266 or Aliivibrio_sp._A26_bc70__testmultiplegenomes.RAST.CDS.265)

309. RXN 13329c
   Ammonium + Glyoxylate → H2O + imogly  (cytosol)
   Genes: unknown gene

310. R_rxn42230, EC 2.5.1.17
   2 ATP + Reduced-Flavoproteins + 2 Cbi(II) ⇌ 3 H+ + 2 Inorganic triphosphate + 2 Adenosyl cobinamide + Oxidized-Flavoproteins  (cytosol)
   Genes: Aliivibrio_sp._A26_bc70__testmultiplegenomes.RAST.CDS.2985 or (Aliivibrio_sp._A26_bc70__testmultiplegenomes.RAST.CDS.2839 or Aliivibrio_sp._A26_bc70__testmultiplegenomes.RAST.CDS.945)

311. Triphosphate phosphohydrolase, EC 3.6.1.1, 3.6.1.25
   H2O + Inorganic triphosphate → 2 H+ + Phosphate + Diphosphate  (cytosol)
   Genes: Aliivibrio_sp._A26_bc70__testmultiplegenomes.RAST.CDS.455

312. adenylate kinase Inorganic triphosphate
   AMP + Inorganic triphosphate ⇌ ADP + Diphosphate  (cytosol)
   Genes: Aliivibrio_sp._A26_bc70__testmultiplegenomes.RAST.CDS.2072

313. reduced riboflavin NADP plus oxidoreductase, EC 1.5.1.30, 1.5.1.41
   NADP+ + Reduced riboflavin ⇌ 2 H+ + Riboflavin + NADPH  (cytosol)
   Genes: Aliivibrio_sp._A26_bc70__testmultiplegenomes.RAST.CDS.52

314. reduced riboflavin NAD plus oxidoreductase, EC 1.5.1.30, 1.5.1.41
   2 H+ + Riboflavin + NADH ⇌ NAD+ + Reduced riboflavin  (cytosol)
   Genes: Aliivibrio_sp._A26_bc70__testmultiplegenomes.RAST.CDS.52

315. biotin carboxyl carrier protein carbon dioxide ligase ADP forming, EC 6.3.4.14
   ATP + Bicarbonate + Holocarboxylase (biotin covalent bound to Lys residue of apoC) → H+ + ADP + Phosphate + Apocarboxylase (Lys residue)  (cytosol)
   Genes: Aliivibrio_sp._A26_bc70__testmultiplegenomes.RAST.CDS.305 and Aliivibrio_sp._A26_bc70__testmultiplegenomes.RAST.CDS.256 and Aliivibrio_sp._A26_bc70__testmultiplegenomes.RAST.CDS.306

316. Acetyl CoA carbon dioxide ligase ADP forming, EC 6.4.1.2
   Acetyl-CoA + Apocarboxylase (Lys residue) → Malonyl CoA + Holocarboxylase (biotin covalent bound to Lys residue of apoC)  (cytosol)
   Genes: Aliivibrio_sp._A26_bc70__testmultiplegenomes.RAST.CDS.732 and Aliivibrio_sp._A26_bc70__testmultiplegenomes.RAST.CDS.1000